Reactions with no subsystem in Saccharomyces cerevisiae S288C
Subsystem of iMM904 (bheavner/yeast_models), a genome-scale metabolic model of Saccharomyces cerevisiae S288C. It holds 1 reaction.

1. biomass_published
   1.1348 1 3 beta D Glucan [cytosol] + 0.4588 L Alanine [cytosol] + 0.046 AMP [cytosol] + 0.1607 L Arginine [cytosol] + 0.1017 L Asparagine [cytosol] + 0.2975 L Aspartate [cytosol] + 59.276 ATP [cytosol] + 1e-06 cAMP [cytosol] + 1e-06 Chitin monomer [cytosol] + 0.0447 CMP [cytosol] + 1e-06 Coenzyme A [cytosol] + 0.0066 L Cysteine [cytosol] + 0.0036 dAMP [cytosol] + 0.0024 dCMP [cytosol] + 0.0024 dGMP [cytosol] + 0.0036 dTMP [cytosol] + 0.0007 Ergosterol [cytosol] + 1e-06 Flavin adenine dinucleotide oxidized [cytosol] + 0.1054 L Glutamine [cytosol] + 0.3018 L Glutamate [cytosol] + 0.2904 Glycine [cytosol] + 0.5185 glycogen [cytosol] + 0.046 GMP [cytosol] + 1e-06 Reduced glutathione [cytosol] + 59.276 H2O [cytosol] + 0.0663 L Histidine [cytosol] + 0.1927 L Isoleucine [cytosol] + 0.2964 L Leucine [cytosol] + 0.2862 L Lysine [cytosol] + 0.8079 Mannan [cytosol] + 0.0507 L Methionine [cytosol] + 1e-06 Nicotinamide adenine dinucleotide [cytosol] + 6e-06 Phosphatidate yeast specific [cytosol] + 6e-05 Phosphatidylcholine yeast specific [cytosol] + 4.5e-05 phosphatidylethanolamine yeast specific [cytosol] + 0.1339 L Phenylalanine [cytosol] + 1e-06 Protoheme [mitochondria] + 0.1647 L Proline [cytosol] + 1.7e-05 phosphatidylserine yeast specific [cytosol] + 5.3e-05 phosphatidyl 1D myo inositol yeast specific [cytosol] + 1e-06 Ubiquinone 6 [mitochondria] + 0.00099 Riboflavin [cytosol] + 0.1854 L Serine [cytosol] + 0.02 Sulfate [cytosol] + 1e-06 5 6 7 8 Tetrahydrofolate [cytosol] + 1e-06 Thiamin triphosphate [cytosol] + 0.1914 L Threonine [cytosol] + 0.0234 Trehalose [cytosol] + 6.6e-05 triglyceride yeast specific [cytosol] + 0.0284 L Tryptophan [cytosol] + 0.102 L Tyrosine [cytosol] + 0.0599 UMP [cytosol] + 0.2646 L Valine [cytosol] + 0.0015 zymosterol [cytosol] -> 59.276 ADP [cytosol] + 58.7 H [cytosol] + 59.305 Phosphate [cytosol]